One subsystem of iCS382 (desmondlun/MOST), a genome-scale metabolic model of Toxoplasma gondii: 5 reactions.

reaction | equation | compartment | EC | gene rule | PMID
sepiapterin reductase | tetrahydrobiopterin + 2 NADP+ <=> 2 H+ + 6-pyruvoyltetrahydropterin + 2 NADPH | cytosol | 1.1.1.153 | - | -
tyrosine 3-monooxygenase | tetrahydrobiopterin + O2 + L-tyrosine => 3,4-dihydroxy-L-phenylalanine + 4a-hydroxytetrahydrobiopterin | cytosol | 1.14.16.2 | - | -
4a-hydroxytetrahydrobiopterin dehydratase | 4a-hydroxytetrahydrobiopterin <=> H2O + dihydrobiopterin | cytosol | 4.2.1.96 | - | 18215430
6,7-dihydropteridine reductase | NAD+ + tetrahydrobiopterin <=> NADH + H+ + dihydrobiopterin | cytosol | 1.5.1.34 | - | -
6-pyruvoyltetrahydropterin synthase | ADP + 7,8-dihydroneopterin-3-triphosphate => 6-pyruvoyltetrahydropterin + ATP + diphosphate | cytosol | 4.2.3.12 | - | -

Subsystem: Biopterin